One subsystem of KBase model GCF_000024905.1, a genome-scale metabolic model of Thermanaerovibrio acidaminovorans DSM 6589: 62 reactions and 14 genes.
The model file names no subsystems; reactions are grouped by the subsystem or pathway that their identifiers have in BiGG, VMH, KEGG or MetaCyc, so a group may be only a fragment of its pathway.

1. diacylglycerol kinase (n-C14:1), EC 2.7.1.107
   ATP + 1,2-Diacyl-sn-glycerol ditetradec-7-enoyl ⇌ ADP + 1,2-ditetradec-7-enoyl-sn-glycerol 3-phosphate  (cytosol)
   Genes: Taci_0815

2. CDP-diacylglycerol synthetase (n-C14:1), EC 2.7.7.41
   CTP + 1,2-ditetradec-7-enoyl-sn-glycerol 3-phosphate ⇌ PPi + H+ + CDP-1,2-ditetradec-7-enoylglycerol  (cytosol)
   Genes: Taci_0934

3. Phosphatidylglycerol synthase (n-C14:1), EC 2.7.8.5
   Glycerol-3-phosphate + CDP-1,2-ditetradec-7-enoylglycerol ⇌ CMP + Phosphatidylglycerophosphate ditetradec-7-enoyl  (cytosol)
   Genes: Taci_0640

4. phosphatidylglycerol phosphate phosphatase (n-C14:1), EC 3.1.3.27
   H2O + Phosphatidylglycerophosphate ditetradec-7-enoyl → Phosphate + H+ + Phosphatidylglycerol ditetradec-7-enoyl  (cytosol)
   Genes: Taci_1661

5. Phosphatidylserine syntase (n-C14:1), EC 2.7.8.8
   L-Serine + CDP-1,2-ditetradec-7-enoylglycerol → CMP + 2 H+ + phosphatidylserine ditetradec-7-enoyl  (cytosol)
   Genes: Taci_0274

6. Phosphatidylserine decarboxylase (n-C14:1), EC 4.1.1.65
   2 H+ + phosphatidylserine ditetradec-7-enoyl ⇌ CO2 + phosphatidylethanolamine ditetradec-7-enoyl  (cytosol)
   Genes: Taci_0273

7. Glycerophosphodiester phosphodiesterase (Glycerophosphoglycerol), EC 3.1.4.46
   H2O + Glycerophosphoglycerol → H+ + Glycerol-3-phosphate + Glycerol  (cytosol)
   Genes: Taci_0069

8. sn-Glycerol-3-phosphate:NADP+ 2-oxidoreductase, EC 1.1.1.94
   NADP + Glycerol-3-phosphate ⇌ NADPH + H+ + Glycerone-phosphate  (cytosol)
   Genes: Taci_0259
   KEGG R00844

9. sn-Glycerol-3-phosphate:NAD+ 2-oxidoreductase, EC 1.1.1.8, 1.1.1.94
   NAD + Glycerol-3-phosphate ⇌ NADH + H+ + Glycerone-phosphate  (cytosol)
   Genes: Taci_0259
   KEGG R00842

10. glycerol-3-phosphate acyltransferase (C18:0), EC 2.3.1.15
   H+ + Glycerol-3-phosphate + Octadecanoyl-ACP → ACP + 1-octadecanoyl-sn-glycerol 3-phosphate  (cytosol)
   Genes: Taci_1406 and Taci_1101

11. 1-octadecanoyl-sn-glycerol 3-phosphate O-acyltransferase (n-C18:0), EC 2.3.1.51
   2 H+ + Octadecanoyl-ACP + 1-octadecanoyl-sn-glycerol 3-phosphate → ACP + 1,2-dioctadecanoyl-sn-glycerol 3-phosphate  (cytosol)
   Genes: Taci_0781 and Taci_0434

12. CDP-diacylglycerol synthetase (n-C18:0), EC 2.7.7.41
   CTP + 1,2-dioctadecanoyl-sn-glycerol 3-phosphate ⇌ PPi + H+ + CDP-1,2-dioctadecanoylglycerol  (cytosol)
   Genes: Taci_0934

13. Phosphatidylserine syntase (n-C18:0), EC 2.7.8.8
   L-Serine + CDP-1,2-dioctadecanoylglycerol → CMP + 2 H+ + phosphatidylserine dioctadecanoyl  (cytosol)
   Genes: Taci_0274

14. Phosphatidylserine decarboxylase (n-C18:0), EC 4.1.1.65
   2 H+ + phosphatidylserine dioctadecanoyl ⇌ CO2 + phosphatidylethanolamine dioctadecanoyl  (cytosol)
   Genes: Taci_0273

15. Phosphatidylglycerol synthase (n-C18:0), EC 2.7.8.5
   Glycerol-3-phosphate + CDP-1,2-dioctadecanoylglycerol ⇌ CMP + Phosphatidylglycerophosphate dioctadecanoyl  (cytosol)
   Genes: Taci_0640

16. phosphatidylglycerol phosphate phosphatase (n-C18:0), EC 3.1.3.27
   H2O + Phosphatidylglycerophosphate dioctadecanoyl → Phosphate + H+ + Phosphatidylglycerol dioctadecanoyl  (cytosol)
   Genes: Taci_1661

17. diacylglycerol kinase (n-C18:0), EC 2.7.1.107
   ATP + 1,2-Diacyl-sn-glycerol dioctadecanoyl ⇌ ADP + 1,2-dioctadecanoyl-sn-glycerol 3-phosphate  (cytosol)
   Genes: Taci_0815

18. Phosphatidylglycerol synthase (n-C16:0), EC 2.7.8.5
   Glycerol-3-phosphate + CDP-1,2-dihexadecanoylglycerol ⇌ CMP + Phosphatidylglycerophosphate dihexadecanoyl  (cytosol)
   Genes: Taci_0640

19. phosphatidylglycerol phosphate phosphatase (n-C16:0), EC 3.1.3.27
   H2O + Phosphatidylglycerophosphate dihexadecanoyl → Phosphate + H+ + Phosphatidylglycerol dihexadecanoyl  (cytosol)
   Genes: Taci_1661

20. Phosphatidylglycerol synthase (n-C18:1), EC 2.7.8.5
   Glycerol-3-phosphate + CDP-1,2-dioctadec-11-enoylglycerol ⇌ CMP + Phosphatidylglycerophosphate dioctadec-11-enoyl  (cytosol)
   Genes: Taci_0640

21. phosphatidylglycerol phosphate phosphatase (n-C18:1), EC 3.1.3.27
   H2O + Phosphatidylglycerophosphate dioctadec-11-enoyl → Phosphate + H+ + Phosphatidylglycerol dioctadec-11-enoyl  (cytosol)
   Genes: Taci_1661

22. glycerol-3-phosphate acyltransferase (C12:0), EC 2.3.1.15
   Glycerol-3-phosphate + Dodecanoyl-ACP → ACP + 1-dodecanoyl-sn-glycerol 3-phosphate  (cytosol)
   Genes: Taci_1406 and Taci_1101

23. 1-tetradecanoyl-sn-glycerol 3-phosphate O-acyltransferase (n-C12:0), EC 2.3.1.51
   H+ + Dodecanoyl-ACP + 1-dodecanoyl-sn-glycerol 3-phosphate → ACP + 1,2-didodecanoyl-sn-glycerol 3-phosphate  (cytosol)
   Genes: Taci_0781 and Taci_0434

24. CDP-diacylglycerol synthetase (n-C12:0), EC 2.7.7.41
   CTP + 1,2-didodecanoyl-sn-glycerol 3-phosphate ⇌ PPi + H+ + CDP-1,2-didodecanoylglycerol  (cytosol)
   Genes: Taci_0934

25. Phosphatidylserine syntase (n-C12:0), EC 2.7.8.8
   L-Serine + CDP-1,2-didodecanoylglycerol → CMP + 2 H+ + phosphatidylserine didodecanoyl  (cytosol)
   Genes: Taci_0274

26. Phosphatidylserine decarboxylase (n-C12:0), EC 4.1.1.65
   2 H+ + phosphatidylserine didodecanoyl ⇌ CO2 + phosphatidylethanolamine didodecanoyl  (cytosol)
   Genes: Taci_0273

27. Phosphatidylglycerol synthase (n-C12:0), EC 2.7.8.5
   Glycerol-3-phosphate + CDP-1,2-didodecanoylglycerol ⇌ CMP + Phosphatidylglycerophosphate didodecanoyl  (cytosol)
   Genes: Taci_0640

28. phosphatidylglycerol phosphate phosphatase (n-C14:0), EC 3.1.3.27
   H2O + Phosphatidylglycerophosphate didodecanoyl → Phosphate + H+ + Phosphatidylglycerol didodecanoyl  (cytosol)
   Genes: Taci_1661

29. diacylglycerol kinase (n-C12:0), EC 2.7.1.107
   ATP + 1,2-Diacyl-sn-glycerol didodecanoyl ⇌ ADP + 1,2-didodecanoyl-sn-glycerol 3-phosphate  (cytosol)
   Genes: Taci_0815

30. glycerol-3-phosphate acyltransferase (C14:0), EC 2.3.1.15
   Glycerol-3-phosphate + Myristoyl-ACP → ACP + 1-tetradecanoyl-sn-glycerol 3-phosphate  (cytosol)
   Genes: Taci_1406 and Taci_1101

31. 1-tetradecanoyl-sn-glycerol 3-phosphate O-acyltransferase (n-C14:0), EC 2.3.1.51
   H+ + Myristoyl-ACP + 1-tetradecanoyl-sn-glycerol 3-phosphate → ACP + 1,2-ditetradecanoyl-sn-glycerol 3-phosphate  (cytosol)
   Genes: Taci_0781 and Taci_0434

32. CDP-diacylglycerol synthetase (n-C14:0), EC 2.7.7.41
   CTP + 1,2-ditetradecanoyl-sn-glycerol 3-phosphate ⇌ PPi + H+ + CDP-1,2-ditetradecanoylglycerol  (cytosol)
   Genes: Taci_0934

33. Phosphatidylserine syntase (n-C14:0), EC 2.7.8.8
   L-Serine + CDP-1,2-ditetradecanoylglycerol → CMP + 2 H+ + phosphatidylserine ditetradecanoyl  (cytosol)
   Genes: Taci_0274

34. Phosphatidylserine decarboxylase (n-C14:0), EC 4.1.1.65
   2 H+ + phosphatidylserine ditetradecanoyl ⇌ CO2 + phosphatidylethanolamine ditetradecanoyl  (cytosol)
   Genes: Taci_0273

35. Phosphatidylglycerol synthase (n-C14:0), EC 2.7.8.5
   Glycerol-3-phosphate + CDP-1,2-ditetradecanoylglycerol ⇌ CMP + Phosphatidylglycerophosphate ditetradecanoyl  (cytosol)
   Genes: Taci_0640

36. phosphatidylglycerol phosphate phosphatase (n-C14:0), EC 3.1.3.27
   H2O + Phosphatidylglycerophosphate ditetradecanoyl → Phosphate + H+ + Phosphatidylglycerol ditetradecanoyl  (cytosol)
   Genes: Taci_1661

37. diacylglycerol kinase (n-C14:0), EC 2.7.1.107
   ATP + 1,2-Diacyl-sn-glycerol ditetradecanoyl ⇌ ADP + 1,2-ditetradecanoyl-sn-glycerol 3-phosphate  (cytosol)
   Genes: Taci_0815

38. glycerol-3-phosphate acyltransferase (C18:1), EC 2.3.1.15
   2 H+ + Glycerol-3-phosphate + Octadecenoyl-ACP → ACP + 1-octadec-11-enoyl-sn-glycerol 3-phosphate  (cytosol)
   Genes: Taci_1406 and Taci_1101

39. 1-octadec-7-enoyl-sn-glycerol 3-phosphate O-acyltransferase (n-C18:1), EC 2.3.1.51
   H+ + Octadecenoyl-ACP + 1-octadec-11-enoyl-sn-glycerol 3-phosphate → ACP + 1,2-dioctadec-11-enoyl-sn-glycerol 3-phosphate  (cytosol)
   Genes: Taci_0781 and Taci_0434

40. diacylglycerol kinase (n-C18:1), EC 2.7.1.107
   ATP + 1,2-Diacyl-sn-glycerol dioctadec-11-enoyl ⇌ ADP + 1,2-dioctadec-11-enoyl-sn-glycerol 3-phosphate  (cytosol)
   Genes: Taci_0815

41. CDP-diacylglycerol synthetase (n-C18:1), EC 2.7.7.41
   CTP + 1,2-dioctadec-11-enoyl-sn-glycerol 3-phosphate ⇌ PPi + H+ + CDP-1,2-dioctadec-11-enoylglycerol  (cytosol)
   Genes: Taci_0934

42. Phosphatidylserine syntase (n-C18:1), EC 2.7.8.8
   L-Serine + CDP-1,2-dioctadec-11-enoylglycerol → CMP + 2 H+ + phosphatidylserine dioctadec-11-enoyl  (cytosol)
   Genes: Taci_0274

43. Phosphatidylserine decarboxylase (n-C18:1), EC 4.1.1.65
   2 H+ + phosphatidylserine dioctadec-11-enoyl ⇌ CO2 + phosphatidylethanolamine dioctadec-11-enoyl  (cytosol)
   Genes: Taci_0273

44. glycerol-3-phosphate acyltransferase (C14:1), EC 2.3.1.15
   2 H+ + Glycerol-3-phosphate + Tetradecenoyl-ACP → ACP + 1-tetradec-7-enoyl-sn-glycerol 3-phosphate  (cytosol)
   Genes: Taci_1406 and Taci_1101

45. 1-tetradec-7-enoyl-sn-glycerol 3-phosphate O-acyltransferase (n-C14:1), EC 2.3.1.51
   H+ + Tetradecenoyl-ACP + 1-tetradec-7-enoyl-sn-glycerol 3-phosphate → ACP + 1,2-ditetradec-7-enoyl-sn-glycerol 3-phosphate  (cytosol)
   Genes: Taci_0781 and Taci_0434

46. glycerol-3-phosphate acyltransferase (C16:1), EC 2.3.1.15
   2 H+ + Glycerol-3-phosphate + Hexadecenoyl-ACP → ACP + 1-hexadec-9-enoyl-sn-glycerol 3-phosphate  (cytosol)
   Genes: Taci_1406 and Taci_1101

47. 1-hexadec-7-enoyl-sn-glycerol 3-phosphate O-acyltransferase (n-C16:1), EC 2.3.1.51
   H+ + Hexadecenoyl-ACP + 1-hexadec-9-enoyl-sn-glycerol 3-phosphate → ACP + 1,2-dihexadec-9-enoyl-sn-glycerol 3-phosphate  (cytosol)
   Genes: Taci_0781 and Taci_0434

48. CDP-diacylglycerol synthetase (n-C16:1), EC 2.7.7.41
   CTP + 1,2-dihexadec-9-enoyl-sn-glycerol 3-phosphate ⇌ PPi + H+ + CDP-1,2-dihexadec-9-enoylglycerol  (cytosol)
   Genes: Taci_0934

49. Phosphatidylserine syntase (n-C16:1), EC 2.7.8.8
   L-Serine + CDP-1,2-dihexadec-9-enoylglycerol → CMP + 2 H+ + phosphatidylserine dihexadec-9-enoyl  (cytosol)
   Genes: Taci_0274

50. Phosphatidylserine decarboxylase (n-C16:1), EC 4.1.1.65
   2 H+ + phosphatidylserine dihexadec-9-enoyl ⇌ CO2 + phosphatidylethanolamine dihexadec-9enoyl  (cytosol)
   Genes: Taci_0273

51. Phosphatidylglycerol synthase (n-C16:1), EC 2.7.8.5
   Glycerol-3-phosphate + CDP-1,2-dihexadec-9-enoylglycerol ⇌ CMP + Phosphatidylglycerophosphate dihexadec-9-enoyl  (cytosol)
   Genes: Taci_0640

52. phosphatidylglycerol phosphate phosphatase (n-C16:1), EC 3.1.3.27
   H2O + Phosphatidylglycerophosphate dihexadec-9-enoyl → Phosphate + H+ + Phosphatidylglycerol dihexadec-9-enoyl  (cytosol)
   Genes: Taci_1661

53. diacylglycerol kinase (n-C16:1), EC 2.7.1.107
   ATP + 1,2-Diacyl-sn-glycerol dihexadec-9-enoyl ⇌ ADP + 1,2-dihexadec-9-enoyl-sn-glycerol 3-phosphate  (cytosol)
   Genes: Taci_0815

54. glycerol-3-phosphate acyltransferase (C16:0), EC 2.3.1.15
   2 H+ + Glycerol-3-phosphate + Palmitoyl-ACP → ACP + 1-hexadecanoyl-sn-glycerol 3-phosphate  (cytosol)
   Genes: Taci_1406 and Taci_1101

55. 1-hexadecanoyl-sn-glycerol 3-phosphate O-acyltransferase (n-C16:0), EC 2.3.1.51
   H+ + Palmitoyl-ACP + 1-hexadecanoyl-sn-glycerol 3-phosphate → ACP + 1,2-dihexadecanoyl-sn-glycerol 3-phosphate  (cytosol)
   Genes: Taci_0781 and Taci_0434

56. diacylglycerol kinase (n-C16:0), EC 2.7.1.107
   ATP + 1,2-Diacyl-sn-glycerol dihexadecanoyl ⇌ ADP + 1,2-dihexadecanoyl-sn-glycerol 3-phosphate  (cytosol)
   Genes: Taci_0815

57. CDP-diacylglycerol synthetase (n-C16:0), EC 2.7.7.41
   CTP + 1,2-dihexadecanoyl-sn-glycerol 3-phosphate ⇌ PPi + H+ + CDP-1,2-dihexadecanoylglycerol  (cytosol)
   Genes: Taci_0934

58. Phosphatidylserine syntase (n-C16:0), EC 2.7.8.8
   L-Serine + CDP-1,2-dihexadecanoylglycerol → CMP + 2 H+ + phosphatidylserine dihexadecanoyl  (cytosol)
   Genes: Taci_0274

59. Phosphatidylserine decarboxylase (n-C16:0), EC 4.1.1.65
   2 H+ + phosphatidylserine dihexadecanoyl ⇌ CO2 + phosphatidylethanolamine dihexadecanoyl  (cytosol)
   Genes: Taci_0273

60. sn-Glycero-3-phosphocholine glycerophosphohydrolase, EC 3.1.4.2, 3.1.4.46
   H2O + Glycerophosphocholine → H+ + Glycerol-3-phosphate + Choline  (cytosol)
   Genes: Taci_0069
   KEGG R01030

61. sn-Glycero-3-phosphoethanolamine glycerophosphohydrolase, EC 3.1.4.2, 3.1.4.46
   H2O + Glycerophosphoethanolamine → H+ + Glycerol-3-phosphate + Aminoethanol  (cytosol)
   Genes: Taci_0069
   KEGG R01470

62. ethanolamine ammonia-lyase (acetaldehyde-forming), EC 4.3.1.7
   Aminoethanol → NH3 + Acetaldehyde  (cytosol)
   Genes: Taci_0070 or Taci_0071
   KEGG R00749

Subsystem: Glycerophospholipid metabolism